Glycosphingolipid metabolism in Homo sapiens
Subsystem of Generic genome-scale metabolic model of Homo sapiens (saracardoso/Metabolic_Models), a genome-scale metabolic model of Homo sapiens. It holds 21 reactions and 78 genes.

1. HMR_0787, EC 3.2.1.45
   glucosylceramide pool + H2O -> ceramide pool + glucose  (lysosome)
   Genes: GBA1 or SAPCD1

2. HMR_0794, EC 3.1.6.2
   dehydroepiandrosterone sulfate + H2O -> dehydroepiandrosterone + H+ + sulfate  (cytosol)
   Genes: STS

3. HMR_0797, EC 3.1.4.12
   H2O + SM pool -> ceramide pool + H+ + phosphocholine  (lysosome)
   Genes: SMPD3 or SMPD2 or SMPD4 or SMPD1 or ENPP7

4. Beta-N-Acetylhexosaminidase (HMR_0808), EC 3.2.1.52
   globoside + H2O -> globotriaosylceramide + N-acetylgalactosamine  (lysosome)
   Genes: HEXB or HEXD or HEXA

5. HMR_0804, EC 3.2.1.52
   globotriaosylceramide + H2O -> galactose + LacCer pool  (lysosome)
   Genes: HEXB or HEXD or HEXA

6. HMR_0832, EC 3.2.1.23
   GM1 + H2O -> galactose + GM2  (lysosome)
   Genes: LCT and GLB1L and GLB1 and TMPPE

7. HMR 0835 (HMR_0835)
   GM2 + GM2A -> GM2A-GM2  (lysosome)
   Genes: GM2A

8. Beta-N-Acetylhexosaminidase (HMR_0836), EC 3.2.1.52
   GM2A-GM2 + H2O -> GM2A + GM3 + N-acetylgalactosamine  (lysosome)
   Genes: HEXB or HEXD or HEXA

9. HMR_0826, EC 3.2.1.18
   GM3 + H2O -> LacCer pool + N-acetylneuraminate  (lysosome)
   Genes: NEU2 or NEU3 or NEU4 or NEU1

10. HMR_0914, EC 3.2.1.46
   H2O + psychosine -> galactose + sphingosine  (lysosome)
   Genes: GALC
   Evidence: PMID 8281145

11. HMR_0919, EC 2.4.1.45
   ceramide pool + UDP-galactose -> D-galactosyl-N-acylsphingosine + H+ + UDP  (cytosol)
   Genes: UGT8
   Evidence: PMID 9125199, 423891, 423891, 423891, 9125199, 9125199

12. HMR_0924, EC 2.4.1.-
   D-galactosyl-N-acylsphingosine + UDP-galactose -> digalactosylceramide + H+ + UDP  (cytosol)
   Genes: GLT8D1 or B4GALT7 or PIGV or PIGB or POMGNT1 or B4GALT1 or UGGT2 or GALNTL5 or GALNT7 or B4GALT2 or A4GNT or B4GALT6 or PIGZ or GLT8D2 or B4GALT4 or GCNT7 or STT3A or UGGT1 or B4GALNT3 or PIGM or OGT or GBGT1 or B3GNT7 or B4GALT5 or B4GALT3 or B3GALT2 or B3GALNT2 or POGLUT1 or STT3B or B4GALNT2 or MGAT5B or B3GNT2 or B3GALT1 or FUT9 or POFUT3 or QTGAL or B3GNT4 or B3GNT5 or B3GNT8 or B3GNT3 or FUT7 or B4GALNT4 or B3GALT5 or B3GLCT or ALG1L1P or FUT4 or POFUT4 or B3GNT6 or GLT6D1 or MGAT4D or B3GNT9 or ALG1L2
   Evidence: PMID 7930586, 7930586, 7930586

13. HMR_0920, EC 2.4.1.45
   ceramide pool + UDP-galactose -> D-galactosyl-N-acylsphingosine + H+ + UDP  (Golgi apparatus)
   Genes: UGT8
   Evidence: PMID 9125199, 423891, 423891, 423891, 9125199, 9125199

14. HMR_0925, EC 2.4.1.-
   D-galactosyl-N-acylsphingosine + UDP-galactose -> digalactosylceramide + H+ + UDP  (Golgi apparatus)
   Genes: GLT8D1 or B4GALT7 or PIGV or PIGB or POMGNT1 or B4GALT1 or UGGT2 or GALNTL5 or GALNT7 or B4GALT2 or A4GNT or B4GALT6 or PIGZ or GLT8D2 or B4GALT4 or GCNT7 or STT3A or UGGT1 or B4GALNT3 or PIGM or OGT or GBGT1 or B3GNT7 or B4GALT5 or B4GALT3 or B3GALT2 or B3GALNT2 or POGLUT1 or STT3B or B4GALNT2 or MGAT5B or B3GNT2 or B3GALT1 or FUT9 or POFUT3 or QTGAL or B3GNT4 or B3GNT5 or B3GNT8 or B3GNT3 or FUT7 or B4GALNT4 or B3GALT5 or B3GLCT or ALG1L1P or FUT4 or POFUT4 or B3GNT6 or GLT6D1 or MGAT4D or B3GNT9 or ALG1L2
   Evidence: PMID 7930586, 7930586, 7930586

15. HMR_0921, EC 2.4.1.45
   ceramide pool + UDP-galactose -> D-galactosyl-N-acylsphingosine + H+ + UDP  (endoplasmic reticulum)
   Genes: UGT8
   Evidence: PMID 9125199, 423891, 423891, 423891, 9125199, 9125199

16. HMR_0926, EC 2.4.1.-
   glucosylceramide pool + UDP-galactose -> H+ + LacCer pool + UDP  (cytosol)
   Genes: GLT8D1 or B4GALT7 or PIGV or PIGB or POMGNT1 or B4GALT1 or UGGT2 or GALNTL5 or GALNT7 or B4GALT2 or A4GNT or B4GALT6 or PIGZ or GLT8D2 or B4GALT4 or GCNT7 or STT3A or UGGT1 or B4GALNT3 or PIGM or OGT or GBGT1 or B3GNT7 or B4GALT5 or B4GALT3 or B3GALT2 or B3GALNT2 or POGLUT1 or STT3B or B4GALNT2 or MGAT5B or B3GNT2 or B3GALT1 or FUT9 or POFUT3 or QTGAL or B3GNT4 or B3GNT5 or B3GNT8 or B3GNT3 or FUT7 or B4GALNT4 or B3GALT5 or B3GLCT or ALG1L1P or FUT4 or POFUT4 or B3GNT6 or GLT6D1 or MGAT4D or B3GNT9 or ALG1L2
   Evidence: PMID 11172001, 11172001, 11172001

17. N-Acylsphingosine Galactosyltransferase (RE2677E), EC 2.4.1.47
   UDP-galactose + ceramide pool -> H+ + UDP + D-galactosyl-N-acylsphingosine  (extracellular)
   Evidence: PMID 423891, 9125199

18. N-Acylsphingosine Galactosyltransferase (RE2677N), EC 2.4.1.47
   UDP-galactose + ceramide pool -> H+ + UDP + D-galactosyl-N-acylsphingosine  (nucleus)
   Evidence: PMID 423891, 9125199

19. HMR_0790, EC 3.1.6.8
   H2O + sulfatide -> D-galactosyl-N-acylsphingosine + H+ + sulfate  (lysosome)
   Genes: ARSD or ARSA or ARSL

20. HMR_0792, EC 2.8.2.11
   D-galactosyl-N-acylsphingosine + PAPS -> H+ + PAP + sulfatide  (lysosome)
   Genes: GAL3ST1

21. Galactosylceramidase (HMR_0793), EC 3.2.1.46
   D-galactosyl-N-acylsphingosine + H2O -> ceramide pool + glucose  (lysosome)
   Genes: GALC